# De Novo Triacylglycerol Biosynthesis TG(18:1(11Z)/18:3(9Z,12Z,15Z)/18:1(11Z)) (SMP0154919)

Organism: Bos taurus
Category: Metabolite Pathway / Metabolic
Propagated by homology from SMP0022029

## Description
A triglyceride (TG, triacylglycerol, TAG, or triacylglyceride) is an ester derived from glycerol and three fatty acids. Triglycerides are the main constituents of body fat in humans and other animals, as well as vegetable fat. They are also present in the blood to enable the bidirectional transference of adipose fat and blood glucose from the liver, and are a major component of human skin oils. (Wikipedia) De novo biosynthesis of triglycerides is also known as the phosphatidic acid pathway, and it is mainly associated with the liver and adipose tissue. All membrane-localized enzymes are coloured dark green in the image. First, dihydroxyacetone phosphate (or glycerone phosphate) from glycolysis is used by the cytosolic enzyme glycerol-3-phosphate dehydrogenase [NAD(+)] to synthesize sn-glycerol 3-phosphate. Second, the mitochondrial outer membrane enzyme glycerol-3-phosphate acyltransferase esterifies an acyl-group to the sn-1 position of sn-glycerol 3-phosphate to form 1-acyl-sn-glycerol 3-phosphate (lysophosphatidic acid or LPA). The next three steps are localized to the endoplasmic reticulum membrane. The enzyme 1-acyl-sn-glycerol-3-phosphate acyltransferase converts LPA into phosphatidic acid (1,2-diacyl-sn-glycerol 3-phosphate) by esterifying an acyl-group to the sn-2 position of the glycerol backbone. Next, magnesium-dependent phosphatidate phosphatase catalyzes the conversion of phosphatidic acid into diacylglycerol. Last, the enzyme diacylglycerol O-acyltransferase synthesizes triacylglycerol from diacylglycerol and a fatty acyl-CoA.

## Reactions among these elements
1. Dihydroxyacetone phosphate + NADH => Glycerol 3-phosphate + NAD; catalysed by Glycerol-3-phosphate dehydrogenase [NAD(+)], cytoplasmic (GPD1)
2. cis-Vaccenoyl-CoA + Glycerol 3-phosphate => Coenzyme A + LysoPA(18:1(11Z)/0:0); catalysed by Glycerol-3-phosphate acyltransferase (GNPAT), glycerol-3-phosphate acyltransferase
3. LysoPA(18:1(11Z)/0:0) + α-Linolenoyl-CoA => Coenzyme A + PA(18:1(11Z)/18:3(9Z,12Z,15Z)); catalysed by 1-Acyl-sn-glycerol-3-phosphate acyltransferase (AGPAT1)
4. PA(18:1(11Z)/18:3(9Z,12Z,15Z)) + Water => DG(18:1(11Z)/18:3(9Z,12Z,15Z)/0:0) + Phosphate; catalysed by Phosphatidate phosphatase
5. DG(18:1(11Z)/18:3(9Z,12Z,15Z)/0:0) + cis-Vaccenoyl-CoA => TG(18:1(11Z)/18:3(9Z,12Z,15Z)/18:1(11Z)) + Coenzyme A; catalysed by Diacylglycerol O-acyltransferase

## Proteins
Glycerol-3-phosphate dehydrogenase [NAD(+)], cytoplasmic (GPD1, Q5EA88)

## Metabolites
cis-Vaccenoyl-CoA; Coenzyme A; DG(18:1(11Z)/18:3(9Z,12Z,15Z)/0:0); Dihydroxyacetone phosphate; Glycerol 3-phosphate; Hydrogen Ion; LysoPA(18:1(11Z)/0:0); NAD; NADH; PA(18:1(11Z)/18:3(9Z,12Z,15Z)); Phosphate; TG(18:1(11Z)/18:3(9Z,12Z,15Z)/18:1(11Z)); Water; α-Linolenoyl-CoA

## References
PMID 16305752, PMID 16276094, PMID 11860120, PMID 19393038, PMID 11827942, PMID 12077321